Metabolic pathways - Streptomyces galilaeus (part 5 of 9)
KEGG pathway sgal01100
Organism: Streptomyces galilaeus (Prokaryotes > Bacteria > Actinomycetota > Streptomyces)
Derived from the reference map by orthology, which does not show that the pathway is active here.

Phenylalanine biosynthesis, chorismate => phenylpyruvate => phenylalanine (module M00024, partly present)
1. Chorismate <=> Prephenate (R01715, EC 5.4.99.5). Catalysed by chorismate mutase: CP966_08885; chorismate mutase: CP966_22305; chorismate mutase: aroH (CP966_07390).
2. Prephenate <=> Phenylpyruvate. Prephenate <=> Phenylpyruvate + H2O + CO2 (R01373, EC 4.2.1.51). Catalysed by prephenate dehydratase: pheA (CP966_17885).
3. Phenylpyruvate <=> L-Phenylalanine. L-Phenylalanine + 2-Oxoglutarate <=> Phenylpyruvate + L-Glutamate (R00694, EC 2.6.1.1, 2.6.1.9). Catalysed by aspartate aminotransferase: CP966_21750; histidinol-phosphate aminotransferase: CP966_07920, CP966_09100, CP966_11165, hisC.

C1-unit interconversion, prokaryotes (module M00140, partly present)
1. Tetrahydrofolate <=> 5,10-Methylenetetrahydrofolate. Reaction R00945 (CP966_22540, CP966_24880, CP966_25470), as in step 4 of module M00975.
2. 5,10-Methylenetetrahydrofolate <=> 5,10-Methenyltetrahydrofolate. 5,10-Methylenetetrahydrofolate + NADP+ <=> 5,10-Methenyltetrahydrofolate + NADPH (R01220, EC 1.5.1.5). Catalysed by methylenetetrahydrofolate dehydrogenase (NADP+) / methenyltetrahydrofolate cyclohydrolase: CP966_22475, CP966_32940.
3. 5,10-Methenyltetrahydrofolate <=> 10-Formyltetrahydrofolate. 5,10-Methenyltetrahydrofolate + H2O <=> 10-Formyltetrahydrofolate + H+ (R01655, EC 3.5.4.9). Catalysed by methylenetetrahydrofolate dehydrogenase (NADP+) / methenyltetrahydrofolate cyclohydrolase: CP966_22475, CP966_32940.
4. 10-Formyltetrahydrofolate <=> Tetrahydrofolate. Reaction R00943. No gene is listed for this step.

Histidine degradation, histidine => N-formiminoglutamate => glutamate (module M00045, partly present)
1. L-Histidine <=> Urocanate. L-Histidine <=> Urocanate + Ammonia (R01168, EC 4.3.1.3). Catalysed by histidine ammonia-lyase: CP966_14680, hutH (CP966_23015), CP966_28365, CP966_30995.
2. Urocanate <=> 4-Imidazolone-5-propanoate. 4-Imidazolone-5-propanoate <=> Urocanate + H2O (R02914, EC 4.2.1.49). Catalysed by urocanate hydratase: hutU (CP966_14645).
3. 4-Imidazolone-5-propanoate <=> N-Formimino-L-glutamate. 4-Imidazolone-5-propanoate + H2O <=> N-Formimino-L-glutamate (R02288, EC 3.5.2.7). Catalysed by imidazolonepropionase: CP966_14630.
4. N-Formimino-L-glutamate <=> N-Formyl-L-glutamate. Reaction R02286. No gene is listed for this step.
5. N-Formyl-L-glutamate <=> L-Glutamate. Reaction R00525. No gene is listed for this step.

Propanoyl-CoA metabolism, propanoyl-CoA => succinyl-CoA (module M00741, partly present)
1. Propanoyl-CoA <=> (S)-Methylmalonyl-CoA. ATP + Propanoyl-CoA + HCO3- <=> ADP + Orthophosphate + (S)-Methylmalonyl-CoA (R01859, EC 6.4.1.3). Catalysed by acetyl-CoA/propionyl-CoA/long-chain acyl-CoA carboxylase, biotin carboxylase, biotin carboxyl carrier protein: CP966_22960; propionyl-CoA/long-chain acyl-CoA carboxylase carboxyl transferase subunit: CP966_22985; acyl-CoA carboxylase epsilon subunit: CP966_22980.
2. (S)-Methylmalonyl-CoA <=> (R)-Methylmalonyl-CoA. (R)-Methylmalonyl-CoA <=> (S)-Methylmalonyl-CoA (R02765, EC 5.1.99.1). Catalysed by methylmalonyl-CoA/ethylmalonyl-CoA epimerase: mce (CP966_25025).
3. (R)-Methylmalonyl-CoA <=> Succinyl-CoA (R00833, EC 5.4.99.2). Catalysed by methylmalonyl-CoA mutase, N-terminal domain: CP966_22720.

Isoleucine biosynthesis, pyruvate => 2-oxobutanoate (module M00535, partly present)
1. Pyruvate <=> (R)-2-Methylmalate. Reaction R07399. No gene is listed for this step.
2. (R)-2-Methylmalate <=> 2-Methylmaleate. (R)-2-Methylmalate <=> 2-Methylmaleate + H2O (R03896, EC 4.2.1.35). Catalysed by 3-isopropylmalate/(R)-2-methylmalate dehydratase large subunit: leuC; 3-isopropylmalate/(R)-2-methylmalate dehydratase small subunit: leuD.
3. 2-Methylmaleate <=> D-erythro-3-Methylmalate. 2-Methylmaleate + H2O <=> D-erythro-3-Methylmalate (R03898, EC 4.2.1.35). Catalysed by 3-isopropylmalate/(R)-2-methylmalate dehydratase large subunit: leuC; 3-isopropylmalate/(R)-2-methylmalate dehydratase small subunit: leuD.
4. D-erythro-3-Methylmalate <=> 2-Oxobutanoate. 2-Oxobutanoate + CO2 + NADH + H+ <=> D-erythro-3-Methylmalate + NAD+ (R00994, EC 1.1.1.85). Catalysed by 3-isopropylmalate dehydrogenase: CP966_25760.

dTDP-D-forosamine biosynthesis (module M00802, partly present)
1. dTDP-4-oxo-6-deoxy-D-glucose <=> dTDP-3,4-dioxo-2,6-dideoxy-D-glucose. dTDP-4-oxo-6-deoxy-D-glucose <=> dTDP-3,4-dioxo-2,6-dideoxy-D-glucose + H2O (R05518, EC 4.2.1.159). Catalysed by dTDP-4-dehydro-6-deoxy-alpha-D-glucopyranose 2,3-dehydratase: CP966_29035.
2. dTDP-3,4-dioxo-2,6-dideoxy-D-glucose <=> dTDP-4-oxo-2,6-dideoxy-D-glucose. dTDP-3,4-dioxo-2,6-dideoxy-D-glucose + NADPH + H+ <=> dTDP-4-oxo-2,6-dideoxy-D-glucose + NADP+ (R05526, EC 1.1.1.384). Catalysed by dTDP-3,4-didehydro-2,6-dideoxy-alpha-D-glucose 3-reductase: CP966_28985.
3. dTDP-4-oxo-2,6-dideoxy-D-glucose <=> dTDP-4-oxo-2,3,6-trideoxy-D-glucose. dTDP-4-oxo-2,6-dideoxy-D-glucose + Reduced ferredoxin + H+ <=> dTDP-4-oxo-2,3,6-trideoxy-D-glucose + H2O + Oxidized ferredoxin (R08930, EC 4.2.1.164). Catalysed by dTDP-4-dehydro-2,6-dideoxy-D-glucose 3-dehydratase: rfbH (CP966_28980).
4. dTDP-4-oxo-2,3,6-trideoxy-D-glucose <=> dTDP-4-amino-2,3,4,6-tetradeoxy-D-glucose. Reaction R08931. No gene is listed for this step.
5. dTDP-4-amino-2,3,4,6-tetradeoxy-D-glucose <=> dTDP-D-forosamine. Reaction R08932. No gene is listed for this step.

dTDP-L-megosamine biosynthesis (module M00800, partly present)
1. dTDP-4-oxo-6-deoxy-D-glucose <=> dTDP-3,4-dioxo-2,6-dideoxy-D-glucose. Reaction R05518 (CP966_29035), as in step 1 of module M00802.
2. dTDP-3,4-dioxo-2,6-dideoxy-D-glucose <=> dTDP-3-amino-2,3,6-trideoxy-4-keto-D-glucose. dTDP-3,4-dioxo-2,6-dideoxy-D-glucose + L-Glutamate <=> dTDP-3-amino-2,3,6-trideoxy-4-keto-D-glucose + 2-Oxoglutarate (R06631, EC 2.6.1.-). Catalysed by dTDP-3-amino-2,3,6-trideoxy-4-keto-D-glucose/dTDP-3-amino-3,4,6-trideoxy-alpha-D-glucose/dTDP-2,6-dideoxy-D-kanosamine transaminase: CP966_29030.
3. dTDP-3-amino-2,3,6-trideoxy-4-keto-D-glucose <=> dTDP-3-N,N-dimethylamino-2,3,6-trideoxy-4-keto-D-glucose. Reaction R11045. No gene is listed for this step.
4. dTDP-3-N,N-dimethylamino-2,3,6-trideoxy-4-keto-D-glucose <=> dTDP-3-N,N-dimethylamino-4-oxo-2,3,6-trideoxy-L-allose (R11046, EC 5.1.3.-). Catalysed by 5-epimerase: CP966_29045.
5. dTDP-3-N,N-dimethylamino-4-oxo-2,3,6-trideoxy-L-allose <=> dTDP-L-megosamine. Reaction R11047. No gene is listed for this step.

Guanine ribonucleotide degradation, GMP => Urate (module M00959, partly present)
1. GMP <=> Guanosine. GMP + H2O <=> Guanosine + Orthophosphate (R01227, EC 3.1.3.5). Catalysed by 5'-nucleotidase: CP966_16975; 5'-nucleotidase: CP966_13570.
2. Guanosine <=> Guanine. Guanosine + Orthophosphate <=> Guanine + alpha-D-Ribose 1-phosphate (R02147, EC 2.4.2.1). Catalysed by purine-nucleoside phosphorylase: CP966_22940; purine-nucleoside/S-methyl-5'-thioadenosine phosphorylase / adenosine deaminase: pgeF.
3. Guanine <=> Xanthine. Reaction R01676. No gene is listed for this step.
4. Xanthine <=> Urate. Reaction R02103 (CP966_00485, CP966_33160, CP966_00480, CP966_33165, CP966_00475, CP966_33170), as in step 1 of module M00546.

Thiamine salvage pathway, HMP/HET => TMP (module M00899, partly present)
1. 5-(2-Hydroxyethyl)-4-methylthiazole <=> 4-Methyl-5-(2-phosphooxyethyl)thiazole. Reaction R04448. No gene is listed for this step.
2. New starting compound: 4-Amino-5-hydroxymethyl-2-methylpyrimidine <=> 4-Amino-2-methyl-5-(phosphooxymethyl)pyrimidine. ATP + 4-Amino-5-hydroxymethyl-2-methylpyrimidine <=> ADP + 4-Amino-2-methyl-5-(phosphooxymethyl)pyrimidine (R03471, EC 2.7.1.49). Catalysed by hydroxymethylpyrimidine/phosphomethylpyrimidine kinase: thiD.
3. 4-Amino-2-methyl-5-(phosphooxymethyl)pyrimidine <=> 4-Amino-5-hydroxymethyl-2-methylpyrimidine diphosphate. Reaction R04509 (thiD), as in step 7 of module M00895.
4. 4-Amino-5-hydroxymethyl-2-methylpyrimidine diphosphate + 4-Methyl-5-(2-phosphooxyethyl)thiazole <=> Thiamin monophosphate. 4-Amino-5-hydroxymethyl-2-methylpyrimidine diphosphate + 4-Methyl-5-(2-phosphooxyethyl)thiazole <=> Diphosphate + Thiamin monophosphate (R03223, EC 2.5.1.3). Catalysed by thiamine-phosphate pyrophosphorylase: CP966_09365.

Acylglycerol degradation (module M00098, partly present)
1. Triacylglycerol <=> 1,2-Diacyl-sn-glycerol. Triacylglycerol + H2O <=> 1,2-Diacyl-sn-glycerol + Fatty acid (R02250, EC 3.1.1.3). Catalysed by triacylglycerol lipase: CP966_04600.
2. 1,2-Diacyl-sn-glycerol <=> 1-Acylglycerol. 1,2-Diacyl-sn-glycerol + H2O <=> 1-Acylglycerol + Fatty acid (R02687, EC 3.1.1.3). Catalysed by triacylglycerol lipase: CP966_04600.
3. 1-Acylglycerol <=> Glycerol. Reaction R01351. No gene is listed for this step.

Assimilatory nitrate reduction, nitrate => ammonia (module M00531, partly present)
1. Nitrate <=> Nitrite. Nitrite + Acceptor + H2O <=> Nitrate + Reduced acceptor (R00798, EC 1.7.99.-). Catalysed by assimilatory nitrate reductase electron transfer subunit: CP966_11400; assimilatory nitrate reductase catalytic subunit: CP966_11360.
2. Nitrite <=> Ammonia. Ammonia + 3 NAD+ + 2 H2O <=> Nitrite + 3 NADH + 3 H+ (R00787, EC 1.7.1.15). Catalysed by nitrite reductase (NADH) large subunit: CP966_11405; nitrite reductase (NADH) small subunit: nirD (CP966_11410).

Toluene degradation, toluene => benzoate (module M00538, partly present)
1. Toluene <=> Benzyl alcohol. Reaction R02550. No gene is listed for this step.
2. Benzyl alcohol <=> Benzaldehyde. Benzyl alcohol + NAD+ <=> Benzaldehyde + NADH + H+ (R01763, EC 1.1.1.90). Catalysed by aryl-alcohol dehydrogenase: CP966_32625.
3. Benzaldehyde <=> Benzoate. Benzaldehyde + NAD+ + H2O <=> Benzoate + NADH + H+ (R01419, EC 1.2.1.28). Catalysed by benzaldehyde dehydrogenase (NAD): CP966_32220.

Neocarzinostatin naphthoate moiety biosynthesis, malonyl-CoA => 2-hydroxy-5-methyl-1-naphthoate => 2-hydroxy-7-methoxy-5-methyl-1-naphthoyl-CoA (module M00830, partly present)
1. Malonyl-CoA <=> 2-Hydroxy-5-methyl-1-naphthoate. Reaction R11125. No gene is listed for this step.
2. 2-Hydroxy-5-methyl-1-naphthoate <=> 2,7-Dihydroxy-5-methyl-1-naphthoate. 2-Hydroxy-5-methyl-1-naphthoate + 2 Reduced ferredoxin + 2 H+ + Oxygen <=> 2,7-Dihydroxy-5-methyl-1-naphthoate + 2 Oxidized ferredoxin + H2O (R10796, EC 1.14.15.31). Catalysed by 2-hydroxy-5-methyl-1-naphthoate 7-hydroxylase: CP966_34265.
3. 2,7-Dihydroxy-5-methyl-1-naphthoate <=> 2-Hydroxy-7-methoxy-5-methyl-1-naphthoate. S-Adenosyl-L-methionine + 2,7-Dihydroxy-5-methyl-1-naphthoate <=> S-Adenosyl-L-homocysteine + 2-Hydroxy-7-methoxy-5-methyl-1-naphthoate (R10963, EC 2.1.1.303). Catalysed by 2,7-dihydroxy-5-methyl-1-naphthoate 7-O-methyltransferase: CP966_11160.
4. 2-Hydroxy-7-methoxy-5-methyl-1-naphthoate <=> 2-Hydroxy-7-methoxy-5-methyl-1-naphthoyl-CoA. Reaction R10771. No gene is listed for this step.

Glycogen degradation, glycogen => glucose-6P (module M00855, partly present)
1. Starch <=> D-Glucose 1-phosphate. Starch + Orthophosphate <=> Amylose + D-Glucose 1-phosphate (R02111, EC 2.4.1.1). Catalysed by glycogen phosphorylase: CP966_25280; 4-alpha-glucanotransferase: malQ (CP966_12460).
2. D-Glucose 1-phosphate <=> D-Glucose 6-phosphate (R08639, EC 5.4.2.2). Catalysed by phosphoglucomutase: CP966_33445.

dTDP-D-desosamine biosynthesis (module M00797, partly present)
1. dTDP-4-oxo-6-deoxy-D-glucose <=> dTDP-4-amino-4,6-dideoxy-D-glucose. Reaction R02773. No gene is listed for this step.
2. dTDP-4-amino-4,6-dideoxy-D-glucose <=> dTDP-3-oxo-4,6-dideoxy-D-glucose. Reaction R08583. No gene is listed for this step.
3. dTDP-3-oxo-4,6-dideoxy-D-glucose <=> dTDP-3-amino-3,4,6-trideoxy-D-glucose. dTDP-3-oxo-4,6-dideoxy-D-glucose + L-Glutamate <=> dTDP-3-amino-3,4,6-trideoxy-D-glucose + 2-Oxoglutarate (R06426, EC 2.6.1.106). Catalysed by dTDP-3-amino-2,3,6-trideoxy-4-keto-D-glucose/dTDP-3-amino-3,4,6-trideoxy-alpha-D-glucose/dTDP-2,6-dideoxy-D-kanosamine transaminase: CP966_29030.
4. dTDP-3-amino-3,4,6-trideoxy-D-glucose <=> dTDP-D-desosamine. dTDP-3-amino-3,4,6-trideoxy-D-glucose + 2 S-Adenosyl-L-methionine <=> dTDP-D-desosamine + 2 S-Adenosyl-L-homocysteine (R06427, EC 2.1.1.234). Catalysed by dTDP-3-amino-3,4,6-trideoxy-alpha-D-glucopyranose N,N-dimethyltransferase: CP966_29020.

dTDP-L-Rha biosynthesis, Glc-1P => dTDP-L-Rha (module M00793, partly present)
1. D-Glucose 1-phosphate <=> dTDP-glucose. dTTP + D-Glucose 1-phosphate <=> Diphosphate + dTDP-glucose (R02328, EC 2.7.7.24). Catalysed by glucose-1-phosphate thymidylyltransferase: rfbA (CP966_29025).
2. dTDP-glucose <=> dTDP-4-oxo-6-deoxy-D-glucose. dTDP-glucose <=> dTDP-4-oxo-6-deoxy-D-glucose + H2O (R06513, EC 4.2.1.46). Catalysed by dTDP-glucose 4,6-dehydratase: rfbB (CP966_28990).
3. dTDP-4-oxo-6-deoxy-D-glucose <=> dTDP-4-dehydro-beta-L-rhamnose. Reaction R06514. No gene is listed for this step.
4. dTDP-4-dehydro-beta-L-rhamnose <=> dTDP-L-rhamnose. Reaction R02777. No gene is listed for this step.

Grixazone biosynthesis, aspartate 4-semialdehyde => grixazone B (module M00905, partly present)
1. L-Aspartate 4-semialdehyde <=> 2-Amino-4,5-dihydroxy-6-oxo-7-(phosphooxy)heptanoate. 2-Amino-4,5-dihydroxy-6-oxo-7-(phosphooxy)heptanoate <=> Glycerone phosphate + L-Aspartate 4-semialdehyde (R10673, EC 4.1.2.56). Catalysed by 2-amino-4,5-dihydroxy-6-oxo-7-(phosphooxy)heptanoate synthase: CP966_31000.
2. 2-Amino-4,5-dihydroxy-6-oxo-7-(phosphooxy)heptanoate <=> 3-Amino-4-hydroxybenzoate. 2-Amino-4,5-dihydroxy-6-oxo-7-(phosphooxy)heptanoate <=> 3-Amino-4-hydroxybenzoate + Orthophosphate + 2 H2O (R10469, EC 4.1.99.20). Catalysed by 3-amino-4-hydroxybenzoic acid synthase: CP966_31005.
3. 3-Amino-4-hydroxybenzoate <=> Grixazone B. Reaction R10720. No gene is listed for this step.

Further reactions
Acetoacetyl-[acp] <=> (3R)-3-Hydroxybutanoyl-[acyl-carrier protein]. (3R)-3-Hydroxybutanoyl-[acyl-carrier protein] + NADP+ <=> Acetoacetyl-[acp] + NADPH + H+ (R04533, EC 1.1.1.100). Catalysed by 3-oxoacyl-[acyl-carrier protein] reductase: CP966_04990, fabG (CP966_07685), CP966_07770, CP966_08945, CP966_15255, CP966_24350, CP966_26915, CP966_29385, CP966_35140.
Butyryl-[acp] + Malonyl-[acyl-carrier protein] <=> 3-Oxohexanoyl-[acp]. Butyryl-[acp] + Malonyl-[acyl-carrier protein] <=> 3-Oxohexanoyl-[acp] + CO2 + Acyl-carrier protein (R04952, EC 2.3.1.179). Catalysed by 3-oxoacyl-[acyl-carrier-protein] synthase II: fabF, CP966_11135, CP966_11205, CP966_15265.
3-Oxohexanoyl-[acp] <=> (3R)-3-Hydroxyhexanoyl-[acyl-carrier protein]. (3R)-3-Hydroxyhexanoyl-[acyl-carrier protein] + NADP+ <=> 3-Oxohexanoyl-[acp] + NADPH + H+ (R04953, EC 1.1.1.100). Catalysed by 3-oxoacyl-[acyl-carrier protein] reductase: CP966_04990, fabG, CP966_07770, CP966_08945, CP966_15255, CP966_24350, CP966_26915, CP966_29385, CP966_35140.
Hexanoyl-[acp] + Malonyl-[acyl-carrier protein] <=> 3-Oxooctanoyl-[acp]. Hexanoyl-[acp] + Malonyl-[acyl-carrier protein] <=> 3-Oxooctanoyl-[acp] + CO2 + Acyl-carrier protein (R04957, EC 2.3.1.179). Catalysed by 3-oxoacyl-[acyl-carrier-protein] synthase II: fabF, CP966_11135, CP966_11205, CP966_15265.
3-Oxooctanoyl-[acp] <=> (3R)-3-Hydroxyoctanoyl-[acyl-carrier protein]. (3R)-3-Hydroxyoctanoyl-[acyl-carrier protein] + NADP+ <=> 3-Oxooctanoyl-[acp] + NADPH + H+ (R04536, EC 1.1.1.100). Catalysed by 3-oxoacyl-[acyl-carrier protein] reductase: CP966_04990, fabG, CP966_07770, CP966_08945, CP966_15255, CP966_24350, CP966_26915, CP966_29385, CP966_35140.
Octanoyl-[acp] + Malonyl-[acyl-carrier protein] <=> 3-Oxodecanoyl-[acp]. Octanoyl-[acp] + Malonyl-[acyl-carrier protein] <=> 3-Oxodecanoyl-[acp] + CO2 + Acyl-carrier protein (R04960, EC 2.3.1.179). Catalysed by 3-oxoacyl-[acyl-carrier-protein] synthase II: fabF, CP966_11135, CP966_11205, CP966_15265.
3-Oxodecanoyl-[acp] <=> (3R)-3-Hydroxydecanoyl-[acyl-carrier protein]. (3R)-3-Hydroxydecanoyl-[acyl-carrier protein] + NADP+ <=> 3-Oxodecanoyl-[acp] + NADPH (R04534, EC 1.1.1.100). Catalysed by 3-oxoacyl-[acyl-carrier protein] reductase: CP966_04990, fabG, CP966_07770, CP966_08945, CP966_15255, CP966_24350, CP966_26915, CP966_29385, CP966_35140.
Decanoyl-[acp] + Malonyl-[acyl-carrier protein] <=> 3-Oxododecanoyl-[acp]. Decanoyl-[acp] + Malonyl-[acyl-carrier protein] <=> 3-Oxododecanoyl-[acp] + CO2 + Acyl-carrier protein (R04963, EC 2.3.1.179). Catalysed by 3-oxoacyl-[acyl-carrier-protein] synthase II: fabF, CP966_11135, CP966_11205, CP966_15265.
3-Oxododecanoyl-[acp] <=> (3R)-3-Hydroxydodecanoyl-[acyl-carrier protein]. (3R)-3-Hydroxydodecanoyl-[acyl-carrier protein] + NADP+ <=> 3-Oxododecanoyl-[acp] + NADPH + H+ (R04964, EC 1.1.1.100). Catalysed by 3-oxoacyl-[acyl-carrier protein] reductase: CP966_04990, fabG, CP966_07770, CP966_08945, CP966_15255, CP966_24350, CP966_26915, CP966_29385, CP966_35140.
Dodecanoyl-[acyl-carrier protein] + Malonyl-[acyl-carrier protein] <=> 3-Oxotetradecanoyl-[acp]. Dodecanoyl-[acyl-carrier protein] + Malonyl-[acyl-carrier protein] <=> 3-Oxotetradecanoyl-[acp] + CO2 + Acyl-carrier protein (R04726, EC 2.3.1.179). Catalysed by 3-oxoacyl-[acyl-carrier-protein] synthase II: fabF, CP966_11135, CP966_11205, CP966_15265.
3-Oxotetradecanoyl-[acp] <=> (3R)-3-Hydroxytetradecanoyl-[acyl-carrier protein]. (3R)-3-Hydroxytetradecanoyl-[acyl-carrier protein] + NADP+ <=> 3-Oxotetradecanoyl-[acp] + NADPH + H+ (R04566, EC 1.1.1.100). Catalysed by 3-oxoacyl-[acyl-carrier protein] reductase: CP966_04990, fabG, CP966_07770, CP966_08945, CP966_15255, CP966_24350, CP966_26915, CP966_29385, CP966_35140.
Tetradecanoyl-[acp] + Malonyl-[acyl-carrier protein] <=> 3-Oxohexadecanoyl-[acp]. Tetradecanoyl-[acp] + Malonyl-[acyl-carrier protein] <=> 3-Oxohexadecanoyl-[acp] + CO2 + Acyl-carrier protein (R04968, EC 2.3.1.179). Catalysed by 3-oxoacyl-[acyl-carrier-protein] synthase II: fabF, CP966_11135, CP966_11205, CP966_15265.
3-Oxohexadecanoyl-[acp] <=> (3R)-3-Hydroxypalmitoyl-[acyl-carrier protein]. (3R)-3-Hydroxypalmitoyl-[acyl-carrier protein] + NADP+ <=> 3-Oxohexadecanoyl-[acp] + NADPH + H+ (R04543, EC 1.1.1.100). Catalysed by 3-oxoacyl-[acyl-carrier protein] reductase: CP966_04990, fabG, CP966_07770, CP966_08945, CP966_15255, CP966_24350, CP966_26915, CP966_29385, CP966_35140.
3-Oxopropanoate <=> 3-Hydroxypropanoate. 3-Hydroxypropanoate + NADP+ <=> 3-Oxopropanoate + NADPH + H+ (R09289, EC 1.1.1.-). Catalysed by 3-hydroxypropanoate dehydrogenase: CP966_02470, CP966_23610.
3-Hydroxypropionyl-CoA <=> Propenoyl-CoA. 3-Hydroxypropionyl-CoA <=> Propenoyl-CoA + H2O (R03045, EC 4.2.1.17). Catalysed by enoyl-CoA hydratase: CP966_25400; 3-hydroxyacyl-CoA dehydrogenase / enoyl-CoA hydratase / 3-hydroxybutyryl-CoA epimerase: CP966_30920.
Long-chain trans-2-enoyl-[acyl-carrier protein] => Long-chain acyl-[acyl-carrier protein]. Long-chain acyl-[acyl-carrier protein] + NAD+ <=> Long-chain trans-2-enoyl-[acyl-carrier protein] + NADH + H+ (R13261, EC 1.3.1.118). Catalysed by meromycolic acid enoyl-[acyl-carrier protein] reductase: fabI (CP966_07680).
Very-long-chain trans-2-enoyl-[acyl-carrier protein] => Very-long-chain acyl-[acyl-carrier protein]. Very-long-chain acyl-[acyl-carrier protein] + NAD+ <=> Very-long-chain trans-2-enoyl-[acyl-carrier protein] + NADH + H+ (R13265, EC 1.3.1.118). Catalysed by meromycolic acid enoyl-[acyl-carrier protein] reductase: fabI.
Ultra-long-chain mono-unsaturated trans-2-enoyl-[acyl-carrier protein] <=> Ultra-long-chain mono-unsaturated acyl-[acyl-carrier protein]. Ultra-long-chain mono-unsaturated acyl-[acyl-carrier protein] + NAD+ <=> Ultra-long-chain mono-unsaturated trans-2-enoyl-[acyl-carrier protein] + NADH + H+ (R13269, EC 1.3.1.118). Catalysed by meromycolic acid enoyl-[acyl-carrier protein] reductase: fabI.
Ultra-long-chain di-unsaturated trans-2-enoyl-[acyl-carrier protein] <=> Ultra-long-chain di-unsaturated acyl-[acyl-carrier protein]. Ultra-long-chain di-unsaturated acyl-[acyl-carrier protein] + NAD+ <=> Ultra-long-chain di-unsaturated trans-2-enoyl-[acyl-carrier protein] + NADH + H+ (R13273, EC 1.3.1.118). Catalysed by meromycolic acid enoyl-[acyl-carrier protein] reductase: fabI.
3-Oxo-OPC8-CoA <=> OPC6-CoA. OPC6-CoA + Acetyl-CoA <=> CoA + 3-Oxo-OPC8-CoA (R07891, EC 2.3.1.16). Catalysed by acetyl-CoA acyltransferase: CP966_04875, CP966_28075.
3-Oxo-OPC6-CoA <=> OPC4-CoA. OPC4-CoA + Acetyl-CoA <=> CoA + 3-Oxo-OPC6-CoA (R07895, EC 2.3.1.16). Catalysed by acetyl-CoA acyltransferase: CP966_04875, CP966_28075.
3-Oxo-OPC4-CoA <=> (+)-7-Isojasmonic acid CoA. (+)-7-Isojasmonic acid CoA + Acetyl-CoA <=> CoA + 3-Oxo-OPC4-CoA (R07899, EC 2.3.1.16). Catalysed by acetyl-CoA acyltransferase: CP966_04875, CP966_28075.
(2S)-Ethylmalonyl-CoA <=> (2R)-Ethylmalonyl-CoA (R09979, EC 5.1.99.1). Catalysed by methylmalonyl-CoA/ethylmalonyl-CoA epimerase: mce.
(2R)-Ethylmalonyl-CoA <=> (2S)-Methylsuccinyl-CoA (R09292, EC 5.4.99.63). Catalysed by ethylmalonyl-CoA mutase: CP966_29710.
2-Oxoglutarate <=> L-Glutamate. L-Glutamate + NADP+ + H2O <=> 2-Oxoglutarate + Ammonia + NADPH + H+ (R00248, EC 1.4.1.13, 1.4.1.3). Catalysed by glutamate dehydrogenase (NAD(P)+): CP966_31200; glutamate synthase (NADPH) large chain: CP966_08970; glutamate synthase (NADPH) small chain: CP966_08635, CP966_08965.
D-Erythrose 4-phosphate + Glycerone phosphate <=> Sedoheptulose 1,7-bisphosphate. Sedoheptulose 1,7-bisphosphate <=> Glycerone phosphate + D-Erythrose 4-phosphate (R01829, EC 4.1.2.13). Catalysed by fructose-bisphosphate aldolase, class II: CP966_03120, CP966_19590.
Geranylgeranyl diphosphate <=> Prephytoene diphosphate. 2 Geranylgeranyl diphosphate <=> Diphosphate + Prephytoene diphosphate (R02065, EC 2.5.1.32). Catalysed by 15-cis-phytoene synthase: hpnD (CP966_31110).
Prephytoene diphosphate <=> 15-cis-Phytoene. Prephytoene diphosphate <=> Diphosphate + 15-cis-Phytoene (R04218, EC 2.5.1.32). Catalysed by 15-cis-phytoene synthase: hpnD.
trans-Anhydromevalonate 5-phosphate <=> Isopentenyl phosphate. trans-Anhydromevalonate 5-phosphate <=> Isopentenyl phosphate + CO2 (R12895, EC 4.1.1.126). Catalysed by flavin prenyltransferase: CP966_21130, CP966_30940.
Chorismate <=> 2-Amino-2-deoxyisochorismate. 2-Amino-2-deoxyisochorismate + L-Glutamate <=> Chorismate + L-Glutamine (R08956, EC 2.6.1.86). Catalysed by 2-amino-4-deoxychorismate synthase: CP966_09435.
Dolichyl phosphate D-mannose + [Protein]-L-serine <=> (Man)1 (Ser/Thr)1. Dolichyl phosphate D-mannose + [Protein]-L-serine <=> Dolichyl phosphate + G13027 (R07620, EC 2.4.1.109). Catalysed by dolichyl-phosphate-mannose-protein mannosyltransferase: CP966_15090.
CTP + D-Ribitol 5-phosphate <=> CDP-ribitol. CTP + D-Ribitol 5-phosphate <=> Diphosphate + CDP-ribitol (R02921, EC 2.7.7.40). Catalysed by ribitol-5-phosphate 2-dehydrogenase (NADP+) / D-ribitol-5-phosphate cytidylyltransferase: CP966_11970.
L-2-Aminoadipate <=> 2-Oxoadipate. L-2-Aminoadipate + 2-Oxoglutarate <=> 2-Oxoadipate + L-Glutamate (R01939, EC 2.6.1.39). Catalysed by 2-aminoadipate transaminase: CP966_20885.
D-Glycerate <=> 2-Phospho-D-glycerate. D-Glycerate + ATP <=> 2-Phospho-D-glycerate + ADP (R08572, EC 2.7.1.165). Catalysed by glycerate 2-kinase: CP966_29675.
N6-(L-1,3-Dicarboxypropyl)-L-lysine <=> L-Lysine. N6-(L-1,3-Dicarboxypropyl)-L-lysine + NAD+ + H2O <=> L-Lysine + 2-Oxoglutarate + NADH + H+ (R00715, EC 1.5.1.7). Catalysed by saccharopine dehydrogenase (NAD+, L-lysine forming): CP966_30450.
Pretetramid <=> 6-Methylpretetramide. S-Adenosyl-L-methionine + Pretetramid <=> S-Adenosyl-L-homocysteine + 6-Methylpretetramide (R09189, EC 2.1.1.-). Catalysed by C-methyltransferase: CP966_04280.
2-Phosphoglycolate <=> Glycolate. 2-Phosphoglycolate + H2O <=> Glycolate + Orthophosphate (R01334, EC 3.1.3.18). Catalysed by phosphoglycolate phosphatase: CP966_16275.
Glycolate + Oxygen <=> Glyoxylate + Hydrogen peroxide (R00475, EC 1.1.3.15). Catalysed by glycolate dehydrogenase FAD-linked subunit: CP966_13940.
Glyoxylate + L-Glutamate <=> 2-Oxoglutarate + Glycine. Glycine + 2-Oxoglutarate <=> Glyoxylate + L-Glutamate (R00372, EC 2.6.1.-). Catalysed by 2-aminoadipate transaminase: CP966_20885.
Glyoxylate <=> Glycine. L-Alanine + Glyoxylate <=> Pyruvate + Glycine (R00369, EC 2.6.1.-). Catalysed by 2-aminoadipate transaminase: CP966_20885.
Malonyl-[acp] methyl ester <=> 3-Ketoglutaryl-[acp] methyl ester. Malonyl-[acp] methyl ester + Malonyl-[acyl-carrier protein] <=> 3-Ketoglutaryl-[acp] methyl ester + CO2 + Acyl-carrier protein (R10115, EC 2.3.1.179). Catalysed by 3-oxoacyl-[acyl-carrier-protein] synthase II: fabF, CP966_11135, CP966_11205, CP966_15265.
3-Ketoglutaryl-[acp] methyl ester <=> 3-Hydroxyglutaryl-[acp] methyl ester. 3-Ketoglutaryl-[acp] methyl ester + NADPH + H+ <=> 3-Hydroxyglutaryl-[acp] methyl ester + NADP+ (R10116, EC 1.1.1.100). Catalysed by 3-oxoacyl-[acyl-carrier protein] reductase: CP966_04990, fabG, CP966_07770, CP966_08945, CP966_15255, CP966_24350, CP966_26915, CP966_29385, CP966_35140.
Glutaryl-[acp] methyl ester <=> 3-Ketopimeloyl-[acp] methyl ester. Glutaryl-[acp] methyl ester + Malonyl-[acyl-carrier protein] <=> 3-Ketopimeloyl-[acp] methyl ester + CO2 + Acyl-carrier protein (R10119, EC 2.3.1.179). Catalysed by 3-oxoacyl-[acyl-carrier-protein] synthase II: fabF, CP966_11135, CP966_11205, CP966_15265.
3-Ketopimeloyl-[acp] methyl ester <=> 3-Hydroxypimeloyl-[acp] methyl ester. 3-Ketopimeloyl-[acp] methyl ester + NADPH + H+ <=> 3-Hydroxypimeloyl-[acp] methyl ester + NADP+ (R10120, EC 1.1.1.100). Catalysed by 3-oxoacyl-[acyl-carrier protein] reductase: CP966_04990, fabG, CP966_07770, CP966_08945, CP966_15255, CP966_24350, CP966_26915, CP966_29385, CP966_35140.
D-Ribulose 1-phosphate <=> Glycerone phosphate. D-Ribulose 1-phosphate <=> Glycerone phosphate + Glycolaldehyde (R12696, EC 4.1.2.17). Catalysed by L-fuculose-phosphate aldolase: CP966_07840, CP966_31515.
1,4-Dihydroxy-2-naphthoate + all-trans-Polyprenyl diphosphate <=> Demethylmenaquinol. all-trans-Polyprenyl diphosphate + 1,4-Dihydroxy-2-naphthoate <=> Demethylmenaquinol + Diphosphate + CO2 (R10757, EC 2.5.1.74). Catalysed by 1,4-dihydroxy-2-naphthoate polyprenyltransferase: CP966_02345.
Demethylmenaquinol <=> Menaquinol. Demethylmenaquinol + S-Adenosyl-L-methionine <=> Menaquinol + S-Adenosyl-L-homocysteine (R09736, EC 2.1.1.163). Catalysed by demethylmenaquinone methyltransferase / 2-methoxy-6-polyprenyl-1,4-benzoquinol methylase: CP966_21295.
4-Hydroxybenzoate + all-trans-Polyprenyl diphosphate <=> 4-Hydroxy-3-polyprenylbenzoate. all-trans-Polyprenyl diphosphate + 4-Hydroxybenzoate <=> 4-Hydroxy-3-polyprenylbenzoate + Diphosphate (R05000, EC 2.5.1.39). Catalysed by 4-hydroxybenzoate polyprenyltransferase: CP966_21125.
4-Hydroxy-3-polyprenylbenzoate <=> 2-Polyprenylphenol. 2-Polyprenylphenol + CO2 <=> 4-Hydroxy-3-polyprenylbenzoate (R04985, EC 4.1.1.98). Catalysed by 4-hydroxy-3-polyprenylbenzoate decarboxylase: CP966_21120; flavin prenyltransferase: CP966_21130, CP966_30940.
2-Methoxy-6-all-trans-polyprenyl-1,4-benzoquinol <=> 5-Methoxy-2-methyl-3-(all-trans-polyprenyl)benzene-1,4-diol. S-Adenosyl-L-methionine + 2-Methoxy-6-all-trans-polyprenyl-1,4-benzoquinol <=> S-Adenosyl-L-homocysteine + 5-Methoxy-2-methyl-3-(all-trans-polyprenyl)benzene-1,4-diol (R09737, EC 2.1.1.201). Catalysed by demethylmenaquinone methyltransferase / 2-methoxy-6-polyprenyl-1,4-benzoquinol methylase: CP966_21295.
UDP-glucose <=> UDP-glucuronate. UDP-glucose + H2O + 2 NAD+ <=> UDP-glucuronate + 2 NADH + 2 H+ (R00286, EC 1.1.1.22). Catalysed by UDPglucose 6-dehydrogenase: CP966_14535.
D-Xylulose <=> D-Xylulose 5-phosphate. ATP + D-Xylulose <=> ADP + D-Xylulose 5-phosphate (R01639, EC 2.7.1.17). Catalysed by xylulokinase: xylB (CP966_03790), CP966_11310.
trans-Cinnamate <=> cis-3-(3-Carboxyethenyl)-3,5-cyclohexadiene-1,2-diol. trans-Cinnamate + Oxygen + NADH + H+ <=> cis-3-(3-Carboxyethenyl)-3,5-cyclohexadiene-1,2-diol + NAD+ (R06783, EC 1.14.12.19). Catalysed by 3-phenylpropionate/trans-cinnamate dioxygenase ferredoxin reductase component: CP966_02595, CP966_09375, CP966_11335; 3-phenylpropionate/trans-cinnamate dioxygenase ferredoxin component: CP966_05360, CP966_08275.
trans-3-Hydroxycinnamate <=> trans-2,3-Dihydroxycinnamate. trans-3-Hydroxycinnamate + Oxygen + NADH + H+ <=> trans-2,3-Dihydroxycinnamate + H2O + NAD+ (R06787, EC 1.14.13.127). Catalysed by 3-(3-hydroxy-phenyl)propionate hydroxylase: CP966_26990.
(Z)-But-2-ene-1,2,3-tricarboxylate <=> (2S,3R)-3-Hydroxybutane-1,2,3-tricarboxylate. (2S,3R)-3-Hydroxybutane-1,2,3-tricarboxylate <=> (Z)-But-2-ene-1,2,3-tricarboxylate + H2O (R04425, EC 4.2.1.99). Catalysed by aconitate hydratase A / 2-methylisocitrate dehydratase: acnA.
L-Galactose <=> L-Galactono-1,4-lactone. L-Galactose + NAD+ <=> L-Galactono-1,4-lactone + NADH + H+ (R07675, EC 1.1.1.122). Catalysed by D-threo-aldose 1-dehydrogenase: CP966_31925.
Oxaloacetate <=> L-Aspartate. L-Aspartate + 2-Oxoglutarate <=> Oxaloacetate + L-Glutamate (R00355, EC 2.6.1.1). Catalysed by aspartate aminotransferase: CP966_21750.
Pyruvate <=> L-Alanine. L-Alanine + 2-Oxoglutarate <=> Pyruvate + L-Glutamate (R00258, EC 2.6.1.2). Catalysed by alanine-synthesizing transaminase: CP966_23270, CP966_29300.
N-Acetyl-L-citrulline <=> L-Citrulline. N-Acetyl-L-citrulline + H2O <=> Acetate + L-Citrulline (R09107, EC 3.5.1.16). Catalysed by acetylornithine deacetylase: CP966_20985.
Anthraniloyl-CoA <=> 2-Methylquinolin-4-ol. Anthraniloyl-CoA + 2 Malonyl-CoA <=> 2-Methylquinolin-4-ol + 3 CO2 + 3 CoA (R12049, EC 2.3.1.-). Catalysed by acyl carrier protein: CP966_10815, CP966_11190, CP966_12775, CP966_15270, CP966_31490, CP966_31775.
Indoleglycerol phosphate <=> Indole. Indoleglycerol phosphate <=> Indole + D-Glyceraldehyde 3-phosphate (R02340, EC 4.2.1.20). Catalysed by tryptophan synthase alpha chain: CP966_09020; tryptophan synthase beta chain: trpB.
Acetate <=> Acetyl-CoA. ATP + Acetate + CoA <=> AMP + Diphosphate + Acetyl-CoA (R00235, EC 6.2.1.1). Catalysed by acetyl-CoA synthetase: CP966_00400, acs (CP966_19995), CP966_29170.
5,10-Methylenetetrahydrofolate <=> 5-Methyltetrahydrofolate. 5-Methyltetrahydrofolate + NAD+ <=> 5,10-Methylenetetrahydrofolate + NADH + H+ (R07168, EC 1.5.1.54). Catalysed by methylenetetrahydrofolate reductase (NADH): metF (CP966_09360).
2-Oxo-3-hydroxy-4-phosphobutanoate <=> O-Phospho-4-hydroxy-L-threonine. O-Phospho-4-hydroxy-L-threonine + 2-Oxoglutarate <=> 2-Oxo-3-hydroxy-4-phosphobutanoate + L-Glutamate (R05085, EC 2.6.1.52). Catalysed by phosphoserine aminotransferase: serC.
Pyridoxine phosphate <=> Pyridoxal phosphate. Pyridoxine phosphate + Oxygen <=> Hydrogen peroxide + Pyridoxal phosphate (R00278, EC 1.4.3.5). Catalysed by pyridoxamine 5'-phosphate oxidase: CP966_15800, pdxH (CP966_16090).
L-4-Hydroxyphenylglycine + L-Arginine + L-Serine <=> Nocardicin G. 5 ATP + 3 L-4-Hydroxyphenylglycine + L-Arginine + L-Serine + H2O <=> 5 AMP + 5 Diphosphate + Nocardicin G + L-4-Hydroxyphenylglycyl-L-arginine (R10880). Catalysed by MbtH protein: CP966_00670, CP966_15275, CP966_31785.
D-Galactonate <=> 2-Dehydro-3-deoxy-D-galactonate. D-Galactonate <=> 2-Dehydro-3-deoxy-D-galactonate + H2O (R03033, EC 4.2.1.6). Catalysed by galactonate dehydratase: CP966_10910.
